Sulfur cycle - Escherichia coli O127:H6 E2348/69 (EPEC)
KEGG pathway ecg01320
Organism: Escherichia coli O127:H6 E2348/69 (EPEC) (Prokaryotes > Bacteria > Enterobacteria > Escherichia)
Genes are placed on KEGG's reference pathway by orthology. The organism may not use every step.
Class: Pathway map

[Assimilatory sulfate reduction, sulfate => H2S (module M00176, complete in this genome)]
1. Sulfate => Adenylyl sulfate. ATP + Sulfate <=> Diphosphate + Adenylyl sulfate (R00529, EC 2.7.7.4). Catalysed by sulfate adenylyltransferase subunit 1: cysN (E2348C_3021); sulfate adenylyltransferase subunit 2: cysD (E2348C_3022).
2. Adenylyl sulfate => 3'-Phosphoadenylyl sulfate. ATP + Adenylyl sulfate <=> ADP + 3'-Phosphoadenylyl sulfate (R00509, EC 2.7.1.25). Catalysed by adenylylsulfate kinase: cysC (E2348C_3020).
3. 3'-Phosphoadenylyl sulfate => Sulfite. Thioredoxin + 3'-Phosphoadenylyl sulfate <=> Thioredoxin disulfide + Sulfite + Adenosine 3',5'-bisphosphate (R02021, EC 1.8.4.8). Catalysed by phosphoadenosine phosphosulfate reductase: cysH (E2348C_3025).
4. Sulfite => Hydrogen sulfide. Hydrogen sulfide + 3 NADP+ + 3 H2O <=> Sulfite + 3 NADPH + 3 H+ (R00858, EC 1.8.1.2). Catalysed by sulfite reductase (NADPH) flavoprotein alpha-component: cysJ (E2348C_3027); sulfite reductase (NADPH) hemoprotein beta-component: cysI (E2348C_3026).

[Further reactions]
Hydrogen sulfide => L-Cysteine. O-Acetyl-L-serine + Hydrogen sulfide <=> L-Cysteine + Acetate (R00897, EC 2.5.1.47). Catalysed by cysteine synthase: cysK (E2348C_2600).

[Modules complete in this genome]
Cysteine biosynthesis, serine => cysteine (M00021)
Assimilatory sulfate reduction, sulfate => H2S (M00176)
